One subsystem of Path2Models BMID000000140420, a genome-scale metabolic model of Hirschia baltica (strain ATCC 49814 / DSM 5838 / IFAM 1418): 9 reactions and 9 genes.
The model assigns no subsystems; reactions are grouped by the KEGG pathway of their KEGG reaction, so a group may be only a fragment of its pathway. Arrows are two-way because the pipeline did not curate directions.

1. alpha-D-Glucose 1-phosphate 1,6-phosphomutase, EC 5.4.2.10, 5.4.2.2, 5.4.2.5, 5.4.2.6, 5.4.2.8
   alpha-D-glucose 6-phosphate(2-) <=> alpha-D-glucose 1-phosphate(2-)  (intracellular)
   Genes: Hbal_2420

2. UTP:alpha-D-glucose-1-phosphate uridylyltransferase, EC 2.7.7.9
   H(+) + diphosphate(3-) + UDP-D-glucose(2-) <=> H(+) + UTP (3-) + alpha-D-glucose 1-phosphate(2-)  (intracellular)
   Genes: Hbal_2422 or MetaCyc_GHMV_2466_MONOMER

3. UDP-glucose:alpha-D-galactose-1-phosphate uridylyltransferase, EC 2.7.7.12
   alpha-D-galactose 1-phosphate(2-) + UDP-D-glucose(2-) <=> alpha-D-glucose 1-phosphate(2-) + UDP-alpha-D-galactose  (intracellular)

4. UDP-glucose 4-epimerase, EC 5.1.3.2
   UDP-D-glucose(2-) <=> UDP-alpha-D-galactose  (intracellular)
   Genes: Hbal_3193 or MetaCyc_GHMV_3241_MONOMER or MetaCyc_GHMV_2369_MONOMER

5. UDP-D-galactopyranose furanomutase, EC 5.4.99.9
   UDP-alpha-D-galactose <=> UDP-alpha-D-galactofuranose  (intracellular)

6. ATP:alpha-D-glucose 6-phosphotransferase, EC 2.7.1.1, 2.7.1.2
   H(+) + alpha-D-glucose 6-phosphate(2-) + ADP <=> ATP + alpha-D-glucose  (intracellular)
   Genes: Hbal_1545

7. alpha-D-Glucose 6-phosphate phosphohydrolase, EC 3.1.3.9
   H2O + alpha-D-glucose 6-phosphate(2-) <=> phosphate + alpha-D-glucose  (intracellular)
   Genes: Hbal_1545

8. 2-dehydro-3-deoxy-D-galactonate-6-phosphate D-glyceraldehyde-3-phosphate-lyase (pyruvate-forming), EC 4.1.2.21
   pyruvate + D-glyceraldehyde 3-phosphate <=> 6-phosphonato-2-dehydro-3-deoxy-D-galactate(3-)  (intracellular)
   Genes: Hbal_2712

9. sucrose glucohydrolase, EC 3.2.1.10, 3.2.1.20, 3.2.1.26, 3.2.1.48
   sucrose + H2O <=> beta-D-fructofuranose + D-glucopyranose  (intracellular)
   Genes: Hbal_2468

Genes: Hbal_2420, Hbal_1545, Hbal_2422, MetaCyc_GHMV_2466_MONOMER, Hbal_2712, Hbal_2468, Hbal_3193, MetaCyc_GHMV_3241_MONOMER, MetaCyc_GHMV_2369_MONOMER

Subsystem: Galactose metabolism